One subsystem of Imatm1 (ssbio/Alveolar-Macrophage), a genome-scale metabolic model of Homo sapiens: 494 reactions.

Boundary reactions, extracellular, both ways: benzo[a]pyrene; naphthalene; aflatoxin B1; trichloroethene; bromobenzene; 7,12-dimethylbenz[a]anthracene; 4-(n-nitrosomethylamino)-1-(3-pyridyl)-1-butanone; 1-nitronaphthalene; 1,1-dichloroethylene; 1,2-dibromoethane; chylomicron; valeric acid; hexanoic acid; heptylic acid; octanoic acid; nonanoic acid; decanoic acid; undecylic acid; NEFA blood pool in; glucose; linoleate; linolenate; histidine; isoleucine; leucine; lysine; methionine; phenylalanine; threonine; tryptophan; valine; H2O; O2; VLDL; HDL; LDL; chylomicron remnant; VLDL remnant; HDL remnant; LDL remnant; CO2; alanine; asparagine; glutamine; tyrosine; cysteine; arginine; glycine; proline; serine; aspartate; glutamate; Pi; NH3; sulfate; urate; Fe2+; HCO3-; H+; glycerol; acetate; ornithine; phospholipids extracellular pool; dopamine; noradrenaline; Fe3+; ethanol; lactose; 1-methylnicotinamide; heparan sulfate proteoglycan; keratan sulfate I; keratan sulfate II (core 2-linked); keratan sulfate II (core 4-linked); chondroitin sulfate A (GalNAc4S-GlcA) proteoglycan; chondroitin sulfate B - dermatan sulfate (IdoA2S-GalNAc4S) proteoglycan; chondroitin sulfate C (GalNAc6S-GlcA) proteoglycan; chondroitin sulfate D (GlcNAc6S-GlcA2S) proteoglycan; chondroitin sulfate E (GalNAc4,6diS-GlcA) proteoglycan; hyaluronate; n2m2nmasn; sarcosine; acetoacetate; pyruvate; (R)-3-hydroxybutanoate; L-lactate; D-lactate; mannose; xylitol; fructose; galactose; ADP-ribose; nicotinate; pyridoxine; pantothenate; folate; iodide; nitrite; chloride; ascorbate; oxalate; glucosamine; 2-acetyl-1-alkyl-sn-glycero-3-phosphocholine; citrulline; D-xylose; fatty acid pool; 25-hydroxyvitamin D2; calcidiol; 2-hydroxybutyrate; L-dopa; 5-methyl-THF; hexaglutamyl-folate(THF); heptaglutamyl-folate(THF); acetaldehyde; adenosine; ADP; 1-alkyl-2-lysoglycerol-3-phosphocholine; AKG; AMP; androsterone; L-arabinose; cys-gly; glycocholate; cholesterol; CMP; L-carnitine; cortisol; cytidine; deoxycytidine; deoxyadenosine; deoxyguanosine; dehydroascorbic acid; deoxyinosine; deoxyribose; deoxyuridine; aflatoxin B1-exo-8,9-epoxide; estradiol-17beta; estrone 3-sulfate; III3Fuc-nLc6Cer; galfucgalacglcgal14acglcgalgluside heparan sulfate; globoside; (5-L-glutamyl)-L-amino acid; glycerate; guanosine; GSSG; GSH; GTP; H2O2; 4-hydroxy-17beta-estradiol; IDP; IMP.
Boundary reactions, extracellular, both ways: inosine; leukotriene C4; LTD4; maltose; methanol; L-metanephrine; 3-mercaptolactate-cysteine-disulfide; methylglyoxal; nicotinamide; O2-; 9-O-acetylated-GD3; hydroxide; (1R,2S)-naphthalene 1,2-oxide; progesterone; prostaglandin E2; prostaglandin F2alpha; pyridoxal; retinoate; ribose; (S)-3-sulfolactate; D-tagatose; thymidine; thyroxine; trehalose; triiodothyronine; testosterone; thromboxane A2; UDP; UMP; urea; uridine; UTP; vitamin D2; vitamin D3; 19-hydroxytestosterone; galactosylglycerol; glycodeoxycholate; L-iduronic acid; 5-L-gamma-glutamyl; D-glucitol; G00032; xanthurenate; G00083; coproporphyrin I; coproporphyrin III; core 5; spermine; dolichol; adrenic acid; eicosanoate; arachidonate; ATP; DPA; DHA; 1,2-diacylglycerol-LD-TAG pool; (4Z,7Z,10Z,13Z,16Z)-DPA; dihomo-gamma-linolenate; omega-3-arachidonic acid; elaidate; (S)-Glycerate; palmitate; palmitolate; cerotic acid; histamine; margaric acid; lignocerate; (6Z,9Z)-octadecadienoic acid; gamma-linolenate; 2-lysolecithin pool; 1-acylglycerol-3P pool; nervonic acid; stearate; oleate; PC-LD pool; PE-LD pool; PG-CL pool; pentadecylic acid; stearidonic acid; TAG-VLDL pool; (6Z,9Z,12Z,15Z,18Z,21Z)-THA; (9Z,12Z,15Z,18Z,21Z)-TPA; (6Z,9Z,12Z,15Z,18Z)-TPA; (9Z,12Z,15Z,18Z)-TTA; EPA; myristic acid; cis-vaccenic acid; cholesterol-ester pool; cholest-5-ene-3beta,7alpha,27-triol; 4-aminobutanal; dGMP; dGTP; glycerone; DHAP; dTMP; dTTP; formaldehyde; 3-ketolactose; uroporphyrinogen I; coproporphyrinogen I; GM2; apoA1; chitobiose; prostaglandin A2; prostaglandin E3; prostaglandin F1alpha; 2,3-cyclic-UMP; 3-UMP; kinetensin; kinetensin 1-8; neuromedin N; neuromedin N(1-4); N-acetyl-seryl-aspartyl-lysyl-proline; N-acetyl-seryl-aspartate; lysyl-proline; ceramide pool; alloxan; hepoxilin A3; 3-Hydroxy Butyryl Carnitine; 3-Hydroxydodecanoylcarnitine; 3-Hydroxydecanoylcarnitine; 3-Hydroxyhexadecenoylcarnitine; 3-Hydroxyhexadecanoylcarnitine; 3-Hydroxy-Isovaleryl Carnitine; 3-Hydroxyoctadecadienoylcarnitine; 3-Hydroxyoctadecanoyl Carnitine; 3-Hydroxy-Tetradecanoyl Carnitine; 3-Hydroxy Tetradecenoyl-7-Carnitine; 3-Hydroxy Trans7,10-Hexadecadienoyl Carnitine; 3-Hydroxy Trans5,8Tetradecadienoyl Carnitine; Decanoyl Carnitine; Hexadecanedioic Acid Mono-L-Carnitine Ester; malonyl-carnitine; Succinyl Carnitine; Tiglyl Carnitine; Glutaryl Carnitine; Hexanoyl Carnitine; L-octanoylcarnitine; dodecanoylcarnitine; cis-erucic acid; behenic acid; Beta-Glucans; 3alpha,12alpha-dihydroxy-5beta-cholanate; Beta Glucan-Taurodeoxycholic Acid Complex; Leucylleucine; Pectin; Pectin-Glycocholate Complex; taurodeoxycholate; cysteamine; dephospho-CoA; phosphopantetheine.
Boundary reactions, extracellular, both ways: pantetheine; ubiquinone; ubiquinol; 3-methyl-2-oxobutyrate; 2-oxo-3-methylvalerate; 5-methylthioadenosine; 5-oxoproline; SAH; AICAR; N-carbamoyl-L-aspartate; 2-phospho-D-glycerate; 5-hydroxyindoleacetate; 3-ureidopropionate; phosphocholine; dCMP; dimethylglycine; ethanolamine-phosphate; glyceraldehyde; homocysteine; isocitrate; kynurenine; PEP; xanthosine-5-phosphate; xanthosine; 3-phospho-D-glycerate; UDP-glucuronate; 3-hydroxy-L-kynurenine; nicotinate ribonucleotide; sn-glycerol-3-phosphate; argininosuccinate; O-acetylcarnitine; O-propanoylcarnitine; (6Z,9Z)-octadecadienoylcarnitine; octadecenoylcarnitine(5); stearoylcarnitine; L-palmitoylcarnitine; palmitoleoyl-carnitine; 8,9-EET; 12(S)-HPETE; 15-Keto-Prostaglandin F2A; 2-oxoadipate; 3-Methylhistidine; 4-acetamidobutanoate; 5,6-Dihydrouracil; 5(S)-HPETE; provitamin D3; Acetyl-L-Lysine; N-acetylornithine; 2-Hydroxyadipic Acid; SAM; 13(S)-HPODE; 5(S)-HETE; lipoxin A4; lipoxin B4; 5,6-EET; 11,12-EET; 14,15-EET; 9(10)-EpOME; 12(13)-EpOME; 6-oxo-prostaglandin F1alpha; N-acetyl-L-alanine; 3-O-methyldopa; 15-deoxy-PGD2; 14,15-DiHETE; cortisone; (9E)-octadecenoylcarnitine; methylmalonate; Hexadecanediocacid; Homocitrulline; hexanoyl-CoA; linoleic-carnitine; (R)-mevalonate; N-acetyl-L-aspartate; N-(omega)-hydroxyarginine; N6,N6,N6-trimethyl-L-lysine; tetradecenoylcarnitine(5); 1-Vaccenoyl-Cholesterol, Cholesterol-Ester (18:1, Delta 11); 1-Linoleoyl-Cholesterol, Cholesterol-Ester (18:2, Delta 9, 12); 1-Gamma-Linolenoyl-Cholesterol, Cholesterol-Ester (18:3, Delta 6, 9, 12); Cholesteryl Arachidonate, Cholesterol-Ester (20:4, Delta 5,8,11,14); 1-Timnodnoyl-Cholesterol, Cholesterol-Ester (20:5, Delta 5,8,11,14,17); Cholesteryl Docosahexanoate, Cholesterol-Ester (22:6, Delta 4,7,10,13,16,19); 3-(3-Hydroxy-Phenyl)Propionate; 5-aminolevulinate; D-Arabitol; cis-gondoic acid; lauric acid; Glycerol 2-Phosphate; glycolate; L-cysteate; OAA; Phenyllactate; (9E)-tetradecenoic acid; 3-Hydroxyphenylpropionic Acid (3-Hppa); benzoate; 16alpha-hydroxyestrone; L-Prolinylglycine; tetrahydrobiopterin; SM pool; L-Homocystine; F1alpha; de-Fuc form of PA6 (wo peptide linkage); N-acetylgalactosamine; N-acetylneuraminate; cis-aconitate; 3alpha,7alpha-dihydroxy-5beta-cholestanate; 3alpha,7alpha,12alpha-trihydroxy-5beta-cholestanate; 5beta-cholestane-3alpha,7alpha,26-triol; 7alpha-hydroxycholest-4-en-3-one; D-gluconic acid; fumarate; Glycylproline; malate; PPi; indoleacetate; NH4+; galactitol; glucuronate; putrescine; xanthine; phenylpyruvate; tyramine; vanillylmandelate; glyoxalate; 2-Hydroxy-3-Methyl-Valerate; 2-Hydroxy-Isovalerate; 3-Hydroxyisovaleric Acid; 7-Hydroxy-Octanoate; isobutyrylglycine; ecgonine-methyl ester; squalene; 26-hydroxycholesterol; 25-hydroxycholesterol; 9-cis-retinoate; 3,4-dihydroxymandelate; peroxynitrite; homocysteine-thiolactone; tryptamine; uroporphyrin I; porphobilinogen; 1,3-diaminopropane; methylamine; propane-1,2-diol; S-adenosylmethioninamine; L-xylulose; D-xylulose; sphingosine; hexadecenoylcarnitine(9); imidazole-4-acetate; 5-hydroxytryptophol.
Boundary reactions, extracellular, both ways: 5,10-methylene-THF; quinonoid dihydrobiopterin; sphinganine; selenomethionine; N1-acetylspermidine; fructose-1,6-bisphosphate; cocaine; apoC1; 5-S-glutathionyl-dopamine; 6,7-dihydroxy-1,2,3,4-tetrahydroisoquinoline; GD3; glucosylceramide pool; GM3; CMP-N-acetylneuraminate; 3,4-Dihydroxyphenylethanol; 5-S-glutathionyl-L-dopa; 5-S-cysteinyldopa; Ganglioside Gm1; NADH; 1,2-diacylglycerol-chylomicron pool; (13Z)-eicosenoic acid; (13Z)-octadecenoic acid; (13Z,16Z)-docosadienoic acid; (7Z)-octadecenoic acid; (7Z)-tetradecenoic acid; 10,13,16,19-docosatetraenoic acid; 10,13,16-docosatriynoic acid; 12,15,18,21-tetracosatetraenoic acid; 13,16,19-docosatrienoic acid; 7-palmitoleic acid; 8,11-eicosadienoic acid; 9-eicosenoic acid; 9-heptadecylenic acid; cis-cetoleic acid; heneicosanoic acid; mead acid; nonadecylic acid; physeteric acid; tricosanoic acid; tridecylic acid; ximenic acid; steroids; xenobiotics; arachidonate derivatives.

Subsystem: Exchange/demand reactions